One subsystem of Kluyvera_ascorbata_ATCC_33433 (opencobra/cobratoolbox), a genome-scale metabolic model of Kluyvera ascorbata ATCC 33433: 3 reactions and 1 gene.

reaction | equation | compartment | EC | gene rule | PMID
myo-inositol 1-phosphatase | H2O + 1D-myo-inositol 1-phosphate(2-) -> phosphate + myo-inositol | cytosol | 3.1.3.25 | g.241367.CDS.412 | -
myo-inositol 3-phosphatase | H2O + 1D-myo-inositol 3-phosphate(2-) -> phosphate + myo-inositol | cytosol | 3.1.3.25 | g.241367.CDS.412 | -
myo-inositol 4-phosphatase | H2O + 1D-myo-inositol 4-phosphate(2-) -> phosphate + myo-inositol | cytosol | 3.1.3.25 | g.241367.CDS.412 | -

Subsystem: Inositol phosphate metabolism